One subsystem of Lactobacillus plantarum strain 8 PA 3 (Tjmoutinho/Lactobacillus), a genome-scale metabolic model of Lactiplantibacillus plantarum: 7 reactions and 8 genes.
The model file names no subsystems; reactions are grouped by the subsystem or pathway that their identifiers have in BiGG, VMH, KEGG or MetaCyc, so a group may be only a fragment of its pathway.

- 2-Oxoglutarate + L-Tyrosine ⇌ L-Glutamate + p-hydroxyphenylpyruvate in the cytosol. L-Tyrosine:2-oxoglutarate aminotransferase (EC 2.6.1.1, 2.6.1.5, 2.6.1.57), encoded by (1590_._545_._peg_._1147 or 1590_._545_._peg_._1436 or 1590_._545_._peg_._2792 or 1590_._545_._peg_._3184 or 1590_._545_._peg_._3186 or 1590_._545_._peg_._3226 or 1590_._545_._peg_._3227) or 1590_._545_._peg_._79.
- S-Adenosyl-L-methionine + 2-Octaprenyl-6-methoxy-1,4-benzoquinone → S-Adenosyl-homocysteine + H+ + 2-Octaprenyl-3-methyl-6-methoxy-1,4-benzoquinone in the cytosol. rxn03397_c (EC 2.1.1.201), no gene assigned.
- NADPH + O2 + H+ + 2-Octaprenyl-3-methyl-6-methoxy-1,4-benzoquinone → H2O + NADP + 2-Octaprenyl-3-methyl-5-hydroxy-6-methoxy-1,4-benzoquinone in the cytosol. 2-Octaprenyl-3-methyl-6-methoxy-1,4-benzoquinone ,NADPH2:oxygen oxidoreductase (EC 1.14.13.-), no gene assigned.
- S-Adenosyl-L-methionine + 2-Octaprenyl-3-methyl-5-hydroxy-6-methoxy-1,4-benzoquinone → S-Adenosyl-homocysteine + H+ + Ubiquinone-8 in the cytosol. 3-demethylubiquinone-9 3-o-methyltransferase (EC 2.1.1.64), no gene assigned.
- 4-Hydroxybenzoate + Farnesylfarnesylgeraniol → PPi + H+ + 3-Octaprenyl-4-hydroxybenzoate in the cytosol. all-trans-octaprenyl-diphosphate:4-hydroxybenzoate 3-octaprenyltransferase (EC 2.5.1.-, 2.5.1.39), no gene assigned.
- H+ + 3-Octaprenyl-4-hydroxybenzoate → CO2 + 2-Octaprenylphenol in the cytosol. 3-octaprenyl-4-hydroxybenzoate carboxy-lyase (EC 4.1.1.-), no gene assigned.
- S-Adenosyl-L-methionine + 2-Octaprenyl-6-hydroxyphenol → S-Adenosyl-homocysteine + H+ + 2-Octaprenyl-6-methoxyphenol in the cytosol. S-adenosyl-L-methionine:3-(all-trans-octaprenyl)benzene-1,2-diol 2-O-methyltransferase (EC 2.1.1.222), no gene assigned.

Subsystem: Ubiquinone and other terpenoid-quinone biosynthesis